Porphyrin and chlorophyll metabolism in Bacteroides fragilis
Subsystem of 817.86 (emmamglass/PATHGENN), a genome-scale metabolic model of Bacteroides fragilis. It holds 33 reactions and 44 genes.
The model file names no subsystems; reactions are grouped by the subsystem or pathway that their identifiers have in BiGG, VMH, KEGG or MetaCyc, so a group may be only a fragment of its pathway.
Identifiers like bfs:BF9343_2442 are KEGG genes, often of other species, which seem to stand in for this genome's matching genes.

- L-Threonine phosphate + H+ => (R)-1-Aminopropan-2-yl phosphate + CO2 in the cytosol. L-threonine-O-3-phosphate carboxy-lyase (EC 4.1.1.81), encoded by bfs:BF9343_2442 or mjr:EB229_33265.
- Adenosylcobyric acid + ATP + (R)-1-Aminopropan-2-yl phosphate <=> Adenosyl cobinamide phosphate + ADP + Phosphate + H+ in the cytosol. Adenosylcobinamide-Phosphate Synthase (EC 6.3.1.10), encoded by bfr:BF2489.
- GTP + Adenosyl cobinamide <=> GDP + H+ + Adenosyl cobinamide phosphate in the cytosol. rxn04413 (EC 2.7.1.156), encoded by bfb:VU15_10780.
- GTP + Adenosyl cobinamide phosphate <=> Adenosylcobinamide-GDP + PPi in the cytosol. Adenosyl cobinamide phosphate guanyltransferase (EC 2.7.7.62), encoded by bfb:VU15_10780.
- alpha-Ribazole + Adenosylcobinamide-GDP <=> H+ + GMP + Calomide in the cytosol. Cobs (EC 2.7.8.26), encoded by bfs:BF9343_2439.
- Cbl + ATP <=> Calomide + Triphosphate in the cytosol. Atp:Cob(I)Alamin Co-Beta-Adenosyltransferase (EC 2.5.1.17), encoded by bfb:VU15_10855 or bfr:BF4276.
- Cobinamide + ATP <=> Triphosphate + Adenosyl cobinamide in the cytosol. ATP:cobinamide Cobeta-adenosyltransferase (EC 2.5.1.17), encoded by bfb:VU15_10855 or bfr:BF4276.
- Cob(I)yrinate diamide + ATP <=> Adenosyl cobyrinate diamide + Triphosphate in the cytosol. ATP:cob(I)yrinic acid-a,c-diamide Cobeta-adenosyltransferase (EC 2.5.1.17), encoded by bfb:VU15_10855 or bfr:BF4276.
- 4 H2O + 4 ATP + 4 L-Glutamine + Adenosyl cobyrinate diamide <=> Adenosylcobyric acid + 4 ADP + 4 Phosphate + 4 L-Glutamate + 4 H+ in the cytosol. adenosylcobyric acid synthase (glutamine-hydrolysing) (EC 6.3.5.10), encoded by bfr:BF2491.
- Cobyrinate + 2 H2O + 2 ATP + 2 L-Glutamine <=> Cob(II)yrinate diamide + 2 ADP + 2 Phosphate + 2 L-Glutamate + 2 H+ in the cytosol. Cobyrinate:L-Glutamine Amido-Ligase (Adp-Forming) (EC 6.3.5.11), encoded by bfr:BF2503.
- Hydrogenobyrinate + 2 H2O + 2 ATP + 2 L-Glutamine <=> Hydrogenobyrinate diamide + 2 ADP + 2 Phosphate + 2 L-Glutamate + 2 H+ in the cytosol. rxn06887 (EC 6.3.5.9), encoded by bfr:BF2503.
- Co2+ + H2O + ATP + Hydrogenobyrinate diamide <=> ADP + Phosphate + 5 H+ + Cob(II)yrinate diamide in the cytosol. Hydrogenobyrinic-Acid-A,C-Diamide:Cobalt Cobalt-Ligase (Adp-Forming) (EC 6.6.1.2), encoded by bfr:BF2689 or bfr:BF2514.
- 1-Aminopropan-2-ol + ATP + Adenosylcobyric acid <=> Adenosyl cobinamide + ADP + Phosphate + H+ in the cytosol. adenosylcobyric acid:(R)-1-aminopropan-2-ol ligase (ADP-forming) (EC 6.3.1.10), encoded by bfr:BF2489.
- Adenosyl cobinamide + ATP <=> Adenosyl cobinamide phosphate + ADP + H+ in the cytosol. Adenosyl cobinamide kinase (EC 2.7.1.156), encoded by bfb:VU15_10780.
- Hydroxymethylbilane <=> UroporphyrinogenIII + H2O in the cytosol. Hydroxymethylbilane hydro-lyase(cyclizing) (EC 4.2.1.75), encoded by bfs:BF9343_0074 or ial:IALB_0540.
- 4 H+ + UroporphyrinogenIII => 4 CO2 + CoproporphyrinogenIII in the cytosol. Uroporphyrinogen Iii Decarboxylase (EC 4.1.1.37), encoded by ttf:THTE_3703 or mas:Mahau_0767 or bfb:VU15_13025 or bfs:BF9343_2814.
- CoproporphyrinogenIII + 2 S-Adenosyl-L-methionine <=> ProtoporphyrinogenIX + 2 5'-Deoxyadenosine + 2 CO2 + 2 L-Methionine in the cytosol. Coproporphyrinogen-Iii:S-Adenosyl-L-Methionine Oxidoreductase(Decarboxylating) (EC 1.3.98.3, 1.3.99.22), encoded by pet:PEIBARAKI_5567 or csr:Cspa_c34350 or buy:D8S85_13420 or bfg:BF638R_1953 or bfr:BF1880.
- 3 O2 + 2 ProtoporphyrinogenIX <=> 6 H2O + 2 Protoporphyrin in the cytosol. Protoporphyrinogen Oxidase (Ppox) (EC 1.3.3.4), encoded by bfs:BF9343_1900.
- Mg + Protoporphyrin + H2O + ATP <=> Mg-protoporphyrin IX + ADP + Phosphate + 3 H+ in the cytosol. Magnesium-protoporphyrin IX chelatase (EC 6.6.1.1), encoded by mka:MK0192 or mpi:Mpet_0638 or paut:Pdca_14000 or msj:MSSAC_0809.
- 4 Fe2+ + O2 + 4 H+ <=> 4 fe3 + 2 H2O in the cytosol. Ferroxidase, Iron Ii:Oxygen Oxidoreductase (EC 1.16.3.1), encoded by pbor:BSF38_03864 or bfs:BF9343_3186.
- Precorrin 3B + S-Adenosyl-L-methionine <=> Precorrin 4 + S-Adenosyl-homocysteine + 2 H+ in the cytosol. S-Adenosyl-L-methionine:precorrin-3B C17-methyltransferase (EC 2.1.1.131), encoded by ipo:Ilyop_2371 or ttk:TST_0709.
- Cobalt-precorrin 3 + S-Adenosyl-L-methionine <=> Cobalt-precorrin 4 + S-Adenosyl-homocysteine + H+ in the cytosol. precorrin-3B C17-methyltransferase (EC 2.1.1.131), encoded by ipo:Ilyop_2371 or ttk:TST_0709.
- S-Adenosyl-L-methionine + Precorrin 4 <=> Precorrin 5 + S-Adenosyl-homocysteine + H+ in the cytosol. S-adenosyl-L-methionine:precorrin-4 C11 methyltransferase (EC 2.1.1.133), encoded by pft:JBW_02359.
- S-Adenosyl-L-methionine + Cobalt-precorrin 4 <=> Cobalt-precorrin 5 + S-Adenosyl-homocysteine in the cytosol. Precorrin-4 C11-Methyltransferase (EC 2.1.1.133), encoded by pft:JBW_02359.
- Cobalt-precorrin 5B + S-Adenosyl-L-methionine <=> Cobalt-precorrin 6 + S-Adenosyl-homocysteine + H+ in the cytosol. S-Adenosyl-L-Methionine:Cobalt-Precorrin-5B (C1)-Methyltransferase (EC 2.1.1.195), encoded by bfb:VU15_10940 or pth:PTH_0951 or fpr:FP2_02770 or fpa:FPR_29210.
- Precorrin 6B + 2 S-Adenosyl-L-methionine <=> Precorrin 8 + CO2 + 2 S-Adenosyl-homocysteine + 2 H+ in the cytosol. S-Adenosyl-L-Methionine:1-Precorrin-6Y C5,15-Methyltransferase (C-12-Decarboxylating) (EC 2.1.1.132), encoded by bfr:BF2519.
- Precorrin 2 + S-Adenosyl-L-methionine <=> Precorrin 3A + S-Adenosyl-homocysteine + H+ in the cytosol. S-Adenosyl-L-methionine:precorrin-4 C20-methyltransferase (EC 2.1.1.130), encoded by bfr:BF2191.
- S-Adenosyl-L-methionine + Cobalt-precorrin 2 <=> Cobalt-factor III + S-Adenosyl-homocysteine + H+ in the cytosol. S-adenosyl-L-methionine:cobalt-factor-II C20-methyltransferase (EC 2.1.1.151), encoded by bfr:BF2191.
- UroporphyrinogenI + 4 H+ => CoproporphyrinogenI + 4 CO2 in the cytosol. RXN-10642 (EC 4.1.1.37), encoded by ttf:THTE_3703 or mas:Mahau_0767 or bfb:VU15_13025 or bfs:BF9343_2814.
- Dimethylbenzimidazole + Nicotinate ribonucleotide <=> alpha-Ribazole 5'-phosphate + H+ + Niacin in the cytosol. CobT (EC 2.4.2.21), encoded by bfs:BF9343_2438.
- H2O + alpha-Ribazole 5'-phosphate => alpha-Ribazole + Phosphate in the cytosol. alpha-ribazole 5-phosphate phosphatase (EC 3.1.3.73), encoded by bfs:BF9343_2440.
- Protochlorophyllide + H2O + ATP + H+ <=> Chlorophyllide + ADP + Phosphate in the cytosol. Atp-Dependent Ferredoxin:Protochlorophyllide-A 7,8-Oxidoreductase (EC 1.18.-.-, 1.3.7.7), encoded by hcv:FTV88_2641.
- Sirohydrochlorin + Co2+ <=> Cobalt-precorrin 2 + 2 H+ in the cytosol. Anaerobic Cobalt Chelatase (EC 4.99.1.3), encoded by kal:KALB_1452 or bfb:VU15_10890 or lgo:JCM16774_2166.

Genes: bfs:BF9343_2442, mjr:EB229_33265, bfr:BF2489, mka:MK0192, mpi:Mpet_0638, paut:Pdca_14000, msj:MSSAC_0809, pet:PEIBARAKI_5567, csr:Cspa_c34350, buy:D8S85_13420, bfg:BF638R_1953, bfr:BF1880, bfs:BF9343_0074, ial:IALB_0540, bfb:VU15_10855, bfr:BF4276, bfr:BF2503, pbor:BSF38_03864, bfs:BF9343_3186, bfs:BF9343_1900, ipo:Ilyop_2371, ttk:TST_0709, ttf:THTE_3703, mas:Mahau_0767, bfb:VU15_13025, bfs:BF9343_2814, bfs:BF9343_2438, bfr:BF2689, bfr:BF2514, bfb:VU15_10780, hcv:FTV88_2641, kal:KALB_1452, bfb:VU15_10890, lgo:JCM16774_2166, pft:JBW_02359, bfb:VU15_10940, pth:PTH_0951, fpr:FP2_02770, fpa:FPR_29210, bfr:BF2491, bfr:BF2519, bfs:BF9343_2440, bfr:BF2191, bfs:BF9343_2439